A KEGG organism pathway
Organism: Francisella philomiragia subsp. philomiragia ATCC 25015 O#319L (Prokaryotes > Bacteria > other Gammaproteobacteria > Francisella)
Genes are placed on KEGG's reference pathway by orthology. The organism may not use every step.

Reaction sequence 1 (genes listed for only part of it):
1) Acetyl-CoA => Pyruvate. Reaction R01196 or R10866. No gene is listed for this step.
2) Pyruvate => Phosphoenolpyruvate. ATP + Pyruvate + Orthophosphate <=> AMP + Phosphoenolpyruvate + Diphosphate (R00206, EC 2.7.9.1). Catalysed by pyruvate, orthophosphate dikinase: ppdK (BZ13_1264).
3) Phosphoenolpyruvate => Oxaloacetate. Orthophosphate + Oxaloacetate <=> H2O + Phosphoenolpyruvate + CO2 (R00345, EC 4.1.1.31). Catalysed by phosphoenolpyruvate carboxylase: BZ13_1411.
4) Oxaloacetate => (S)-Malate. (S)-Malate + NAD+ <=> Oxaloacetate + NADH + H+ (R00342, EC 1.1.1.37). Catalysed by malate dehydrogenase: mdh (BZ13_371).
5) (S)-Malate <=> Fumarate. (S)-Malate <=> Fumarate + H2O (R01082, EC 4.2.1.2). Catalysed by fumarate hydratase, class I: BZ13_1547; fumarate hydratase, class II: fumC (BZ13_1421).
6) Fumarate <=> Succinate. Quinone + Succinate <=> Hydroquinone + Fumarate (R02164, EC 1.3.5.1). Catalysed by succinate dehydrogenase flavoprotein subunit: sdhA (BZ13_1058); succinate dehydrogenase iron-sulfur subunit: BZ13_1057; succinate dehydrogenase cytochrome b subunit: sdhC (BZ13_1060); succinate dehydrogenase membrane anchor subunit: sdhD (BZ13_1059).
7) Succinate => Succinyl-CoA. ATP + Succinate + CoA <=> ADP + Orthophosphate + Succinyl-CoA (R00405, EC 6.2.1.5). Catalysed by succinyl-CoA synthetase alpha subunit: sucD (BZ13_1827); succinyl-CoA synthetase beta subunit: sucC (BZ13_1828).
8) Succinyl-CoA => 2-Oxoglutarate. Reaction R01197. No gene is listed for this step.
9) 2-Oxoglutarate => Isocitrate. Isocitrate + NADP+ <=> 2-Oxoglutarate + CO2 + NADPH + H+ (R00267, EC 1.1.1.42). Catalysed by isocitrate dehydrogenase: BZ13_763.
10) Isocitrate => cis-Aconitate. Isocitrate <=> cis-Aconitate + H2O (R01900, EC 4.2.1.3). Catalysed by aconitate hydratase: acnA (BZ13_1043).
11) cis-Aconitate => Citrate. Citrate <=> cis-Aconitate + H2O (R01325, EC 4.2.1.3). Catalysed by aconitate hydratase: acnA.
12) Citrate => (3S)-Citryl-CoA. Reaction R01322. No gene is listed for this step.
13) (3S)-Citryl-CoA => Oxaloacetate + Acetyl-CoA. Reaction R00354. No gene is listed for this step.

Further reactions:
Acetyl-CoA => Malonyl-CoA. ATP + Acetyl-CoA + HCO3- <=> ADP + Orthophosphate + Malonyl-CoA (R00742, EC 6.4.1.2). Catalysed by acetyl-CoA carboxylase, biotin carboxylase subunit: accC (BZ13_1798); acetyl-CoA carboxylase carboxyl transferase subunit alpha: accA (BZ13_892); acetyl-CoA carboxylase carboxyl transferase subunit beta: accD (BZ13_1480); acetyl-CoA carboxylase biotin carboxyl carrier protein: accB (BZ13_1797).
10-Formyltetrahydrofolate => 5,10-Methenyltetrahydrofolate. 5,10-Methenyltetrahydrofolate + H2O <=> 10-Formyltetrahydrofolate + H+ (R01655, EC 3.5.4.9). Catalysed by methylenetetrahydrofolate dehydrogenase (NADP+) / methenyltetrahydrofolate cyclohydrolase: folD (BZ13_1634).
5,10-Methenyltetrahydrofolate => 5,10-Methylenetetrahydrofolate. 5,10-Methylenetetrahydrofolate + NADP+ <=> 5,10-Methenyltetrahydrofolate + NADPH (R01220, EC 1.5.1.5). Catalysed by methylenetetrahydrofolate dehydrogenase (NADP+) / methenyltetrahydrofolate cyclohydrolase: folD.
Acetyl-CoA <=> Acetyl phosphate. Acetyl-CoA + Orthophosphate <=> CoA + Acetyl phosphate (R00230, EC 2.3.1.8). Catalysed by phosphate acetyltransferase: pta (BZ13_1327).

This pathway is Carbon fixation pathways in prokaryotes - Francisella philomiragia subsp. philomiragia ATCC 25015 O#319L.
KEGG pathway fpt00720
Class: Metabolism > Energy metabolism

Carbon fixation is an important pathway for autotrophs living in various environments. Plants and cyanobacteria fix CO2 as organic compounds using solar energy mainly by the reductive pentose phosphate cycle (also called Calvin cycle, Calvin-Benson cycle, or Calvin-Benson-Bassham cycle). There are, at least, five additional carbon fixation pathways known to exist in autotrophic bacteria and archaea, which differ in reducing compounds, energy source, and oxygen sensitivity of enzymes. (i) The reductive citric acid cycle (Arnon-Buchanan cycle) is found in microaerophiles and anaerobes, such as green sulfur bacteria. In one complete turn of this cycle, four molecules of CO2 are fixed by the enzymes that are sensitive to oxygen, resulting in the production of one molecule of oxaloacetate, which is itself an intermediate of the cycle. (ii) The reductive acetyl-CoA pathway (Wood-Ljungdahl pathway) is found in strictly anaerobic bacteria and archaea (Proteobacteria, Planctomycetes, Spirochaetes, and Euryarchaeota), some of which are methane-forming. A bifunctional enzyme, carbon monoxide dehydrogenase/acetyl-CoA synthase, catalyzes the reactions from CO2 to CO and from CO2 to a methyl group, and then to generate acetyl-CoA. (iii) The 3-hydroxypropionate bicycle is found in some green non-sulphur bacteria of the family Chloroflexaceae. In one complete turn of this bicycle, three molecules of bicarbonate are converted into one molecule of pyruvate. In addition, this bicycle provides the secondary benefit of useful intermediates for biosynthesis: acetyl-CoA, glyoxylate, and succinyl-CoA. (iv) The hydroxypropionate-hydroxybutyrate cycle is found in aerobic Crenarchaeota, Acidianus, Metallosphaera, and Sulfolobales. Some of the intermediates and the carboxylation reactions are the same as in the 3-hydroxypropionate bicycle. One complete turn of this cycle generates two molecules of acetyl-CoA, one of which is reutilized in the the cycle and the other is removed for cell material biosynthesis. (v) The dicarboxylate-hydroxybutyrate cycle was named after its intermediates: succinate (a kind of dicarboxylate) and hydroxybutyrate. This cycle has been found only in Ignicoccus hospitals, a strictly anaerobic hyperthermophilic archaea. Recent genome study suggests that this cycle may exist in Desulfurococcales (to which Ignicoccus belongs) and Thermoproteales (a taxon close to the origin of archaea). The first half of the cycle, from acetyl-CoA to succinate-CoA, corresponds to the reductive citric acid cycle and the latter half of the cycle, from succinate-CoA to two molecules of acetyl-CoA, corresponds to the hydroxypropionate-hydroxybutyrate cycle.
